Beta oxidation of unsaturated fatty acids (n-9) (mitochondrial) in Homo sapiens
Subsystem of blankName (saracardoso/Metabolic_Models), a genome-scale metabolic model of Homo sapiens. It holds 21 reactions and 14 genes.

- (13Z)-docosenoyl-CoA + FAD -> FADH2 + trans,cis-2,13-docosadienoyl-CoA in the mitochondria. MAR03218 (EC 1.3.8.7, 1.3.8.8, 1.3.8.9, 1.3.99.-), encoded by ACADVL or ACADL or ACADM or ACAD9.
- H2O + trans,cis-2,13-docosadienoyl-CoA -> 3(S)-hydroxy-13-cis-docosenoyl-CoA in the mitochondria. MAR03219 (EC 4.2.1.17), encoded by HADHA and EHHADH and ECHS1.
- 3(S)-hydroxy-13-cis-docosenoyl-CoA + NAD+ -> 3-oxo-13cis-docosenoyl-CoA + H+ + NADH in the mitochondria. MAR03220 (EC 1.1.1.35, 1.1.1.211), encoded by HSD17B10 and HADHA and HADH.
- 3-oxo-13cis-docosenoyl-CoA + CoA -> (11Z)-eicosenoyl-CoA + acetyl-CoA in the mitochondria. MAR03221 (EC 2.3.1.16, 1.1.1.211), encoded by HADHA and HADHB and ACAA2.
- (11Z)-eicosenoyl-CoA + FAD -> FADH2 + trans,cis-2,11-eicosadienoyl-CoA in the mitochondria. MAR03222 (EC 1.3.8.7, 1.3.8.8, 1.3.8.9, 1.3.99.-), encoded by ACADVL or ACADL or ACADM or ACAD9.
- H2O + trans,cis-2,11-eicosadienoyl-CoA -> 3(S)-hydroxy-11-cis-eicosenoyl-CoA in the mitochondria. MAR03223 (EC 4.2.1.17), encoded by HADHA and EHHADH and ECHS1.
- 3(S)-hydroxy-11-cis-eicosenoyl-CoA + NAD+ -> 3-oxo-11-cis-eicosenoyl-CoA + H+ + NADH in the mitochondria. MAR03224 (EC 1.1.1.35, 1.1.1.211), encoded by HSD17B10 and HADHA and HADH.
- 3-oxo-11-cis-eicosenoyl-CoA + CoA -> acetyl-CoA + oleoyl-CoA in the mitochondria. MAR03225 (EC 2.3.1.16, 1.1.1.211), encoded by HADHA and HADHB and ACAA2.
- FAD + oleoyl-CoA -> FADH2 + trans,cis-octadeca-2,9-dienoyl-CoA in the mitochondria. MAR03226 (EC 1.3.8.7, 1.3.8.8, 1.3.8.9, 1.3.99.-), encoded by ACADVL or ACADL or ACADM or ACAD9.
- H2O + trans,cis-octadeca-2,9-dienoyl-CoA -> (S)-3-hydroxyoleyleoyl-CoA in the mitochondria. MAR03227 (EC 4.2.1.17), encoded by HADHA and EHHADH and ECHS1.
- (S)-3-hydroxyoleyleoyl-CoA + NAD+ -> 3-oxooleoyl-CoA + H+ + NADH in the mitochondria. MAR03228 (EC 1.1.1.35, 1.1.1.211), encoded by HSD17B10 and HADHA and HADH.
- 3-oxooleoyl-CoA + CoA -> 7-hexadecenoyl-CoA + acetyl-CoA in the mitochondria. MAR03229 (EC 2.3.1.16, 1.1.1.211), encoded by HADHA and HADHB and ACAA2. Closed in the default model.
- 7-hexadecenoyl-CoA + FAD -> FADH2 + trans,cis-hexadeca-2,7-dienoyl-CoA in the mitochondria. MAR03230 (EC 1.3.8.7, 1.3.8.8, 1.3.8.9, 1.3.99.-), encoded by ACADVL or ACADL or ACADM or ACAD9. PMID 1047780, 8973539, 11135616.
- H2O + trans,cis-hexadeca-2,7-dienoyl-CoA -> (S)-3-hydroxy-7-hexadecenoyl-CoA in the mitochondria. MAR03231 (EC 4.2.1.17), encoded by HADHA and EHHADH and ECHS1. PMID 9920399, 10407780, 9568246, 7923814.
- (S)-3-hydroxy-7-hexadecenoyl-CoA + NAD+ -> 3-oxo-7-hexadecenoyl-CoA + H+ + NADH in the mitochondria. MAR03232 (EC 1.1.1.35, 1.1.1.211), encoded by HSD17B10 and HADHA and HADH. PMID 7923814, 8319713, 11427448, 9920399.
- 3-oxo-7-hexadecenoyl-CoA + CoA -> 5-tetradecenoyl-CoA + acetyl-CoA in the mitochondria. MAR03233 (EC 2.3.1.16, 1.1.1.211), encoded by HADHA and HADHB and ACAA2. PMID 7923814, 9920399, 9568246.
- 5-tetradecenoyl-CoA + FAD -> FADH2 + trans,cis-myristo-2,5-dienoyl-CoA in the mitochondria. MAR03234 (EC 1.3.8.7, 1.3.8.8, 1.3.8.9, 1.3.99.-), encoded by ACADVL or ACADL or ACADM or ACAD9. PMID 1047780, 8973539, 11135616.
- H2O + trans,cis-myristo-2,5-dienoyl-CoA -> cis-(3S)-hydroxytetradec-5-enoyl-CoA in the mitochondria. MAR03235 (EC 4.2.1.17), encoded by HADHA and EHHADH and ECHS1. PMID 9568246, 7923814, 9920399, 10407780.
- cis-(3S)-hydroxytetradec-5-enoyl-CoA + NAD+ -> 3-oxomyrist-5-enoyl-CoA + H+ + NADH in the mitochondria. MAR03236 (EC 1.1.1.35, 1.1.1.211), encoded by HSD17B10 and HADHA and HADH. PMID 8319713, 11427448, 9920399, 7923814.
- 3-oxomyrist-5-enoyl-CoA + CoA -> (3Z)-dodecenoyl-CoA + acetyl-CoA in the mitochondria. MAR03237 (EC 2.3.1.16, 1.1.1.211), encoded by HADHA and HADHB and ACAA2. PMID 9920399, 9568246, 7923814.
- (2E)-dodecenoyl-CoA <-> (3Z)-dodecenoyl-CoA in the mitochondria. MAR03239 (EC 5.3.3.8, 5.3.3.-), encoded by ECH1 or ECI1 or ECI2. PMID 8486162. Rhea 23719, 23716; KEGG R04100; MetaNetX MNXR97183.